One subsystem of Model Exported from COBRA Toolbox (kelseymbLAB/Chang-Lab-Protocols), a genome-scale metabolic model of an organism or community that the file does not name: 4 reactions and 6 genes.

reaction | equation | compartment | EC | gene rule | PMID
Citrate lyase | Citrate <=> Acetate + Oxaloacetate | cytosol | 4.1.3.6 | A0A7S7JH44 or C7TCL3 | -
Fumarase | L-Malate <=> H2O + Fumarate | cytosol | 4.2.1.2 | A0A7S7JHZ3 | -
Nicotinamide-nucleotide adenylyltransferase | ATP + H+ + NMN <=> NAD+ + Diphosphate | cytosol | 2.7.7.1, 2.7.7.18 | A0A7S7FPK8 | -
2-oxoglutarate + coenzyme A + NAD+ → succinyl-CoA + CO2 + NADH | NAD+ + CoA + 2-Oxoglutarate <=> NADH + CO2 + Succinyl-CoA | cytosol | - | A0A7S7FNU3 and A0A7S7FPQ2 | -

Genes: A0A7S7JH44, C7TCL3, A0A7S7JHZ3, A0A7S7FPK8, A0A7S7FNU3, A0A7S7FPQ2

Subsystem: Energy metabolism